Valine, leucine and isoleucine degradation - Bacillus velezensis NAU-B3
KEGG pathway bamb00280
Organism: Bacillus velezensis NAU-B3 (Prokaryotes > Bacteria > Bacilli > Bacillus)
The steps and any description are KEGG's general ones. This genome's genes are matched to them by orthology.
Class: Metabolism > Amino acid metabolism

Leucine degradation, leucine => acetoacetate + acetyl-CoA (module M00036, partly present):
1. L-Leucine <=> 4-Methyl-2-oxopentanoate. L-Leucine + 2-Oxoglutarate <=> 4-Methyl-2-oxopentanoate + L-Glutamate (R01090, EC 2.6.1.42). Catalysed by branched-chain amino acid aminotransferase: ybgE (BAPNAU_0222), ywaA (BAPNAU_3771).
2. 4-Methyl-2-oxopentanoate + Enzyme N6-(lipoyl)lysine => [Dihydrolipoyllysine-residue (2-methylpropanoyl)transferase] S-(3-methylbutanoyl)dihydrolipoyllysine. 4-Methyl-2-oxopentanoate + Thiamin diphosphate <=> 3-Methyl-1-hydroxybutyl-ThPP + CO2 (R07601, EC 1.2.4.4). Catalysed by 2-oxoisovalerate dehydrogenase E1 component subunit alpha: bkdAA (BAPNAU_1352); 2-oxoisovalerate dehydrogenase E1 component subunit beta: bkdAB (BAPNAU_1353). Then: 3-Methyl-1-hydroxybutyl-ThPP + Enzyme N6-(lipoyl)lysine <=> [Dihydrolipoyllysine-residue (2-methylpropanoyl)transferase] S-(3-methylbutanoyl)dihydrolipoyllysine + Thiamin diphosphate (R07602, EC 1.2.4.4). Catalysed by 2-oxoisovalerate dehydrogenase E1 component subunit alpha: bkdAA; 2-oxoisovalerate dehydrogenase E1 component subunit beta: bkdAB.
3. [Dihydrolipoyllysine-residue (2-methylpropanoyl)transferase] S-(3-methylbutanoyl)dihydrolipoyllysine => 3-Methylbutanoyl-CoA + Enzyme N6-(dihydrolipoyl)lysine. 3-Methylbutanoyl-CoA + Enzyme N6-(dihydrolipoyl)lysine <=> CoA + [Dihydrolipoyllysine-residue (2-methylpropanoyl)transferase] S-(3-methylbutanoyl)dihydrolipoyllysine (R04097, EC 2.3.1.168). Catalysed by 2-oxoisovalerate dehydrogenase E2 component (dihydrolipoyl transacylase): bkdB (BAPNAU_1354).
4. Enzyme N6-(dihydrolipoyl)lysine => Enzyme N6-(lipoyl)lysine. Enzyme N6-(dihydrolipoyl)lysine + NAD+ <=> Enzyme N6-(lipoyl)lysine + NADH + H+ (R07618, EC 1.8.1.4). Catalysed by dihydrolipoyl dehydrogenase: acoL (BAPNAU_0764), bfmbC (BAPNAU_1351), pdhD (BAPNAU_2308).
5. From the product of step 3: 3-Methylbutanoyl-CoA => 3-Methylcrotonyl-CoA. Reaction R04095. No gene is listed for this step.
6. 3-Methylcrotonyl-CoA => 3-Methylglutaconyl-CoA. Reaction R04138. No gene is listed for this step.
7. 3-Methylglutaconyl-CoA <=> (S)-3-Hydroxy-3-methylglutaryl-CoA. Reaction R02085. No gene is listed for this step.
8. (S)-3-Hydroxy-3-methylglutaryl-CoA => Acetoacetate. (S)-3-Hydroxy-3-methylglutaryl-CoA <=> Acetyl-CoA + Acetoacetate (R01360, EC 4.1.3.4). Catalysed by hydroxymethylglutaryl-CoA lyase: yngG (BAPNAU_1909).

Further reactions:
* Propanoyl-CoA => (S)-Methylmalonyl-CoA. ATP + Propanoyl-CoA + HCO3- <=> ADP + Orthophosphate + (S)-Methylmalonyl-CoA (R01859, EC 6.4.1.3). Catalysed by propionyl-CoA carboxylase beta subunit: yqjD (BAPNAU_1363).
* (S)-Methylmalonyl-CoA <=> (R)-Methylmalonyl-CoA. (R)-Methylmalonyl-CoA <=> (S)-Methylmalonyl-CoA (R02765, EC 5.1.99.1). Catalysed by methylmalonyl-CoA/ethylmalonyl-CoA epimerase: yqjC (BAPNAU_1362).
* L-Leucine <=> 4-Methyl-2-oxopentanoate. L-Leucine + H2O + NAD+ <=> 4-Methyl-2-oxopentanoate + Ammonia + NADH + H+ (R01088, EC 1.4.1.9). Catalysed by leucine dehydrogenase: bcd (BAPNAU_1349).
* 3-Methyl-2-oxobutanoic acid + Thiamin diphosphate => 2-Methyl-1-hydroxypropyl-ThPP. 3-Methyl-2-oxobutanoic acid + Thiamin diphosphate <=> 2-Methyl-1-hydroxypropyl-ThPP + CO2 (R07599, EC 1.2.4.4). Catalysed by 2-oxoisovalerate dehydrogenase E1 component subunit alpha: bkdAA; 2-oxoisovalerate dehydrogenase E1 component subunit beta: bkdAB.
* 2-Methyl-1-hydroxypropyl-ThPP + Enzyme N6-(lipoyl)lysine <=> [Dihydrolipoyllysine-residue (2-methylpropanoyl)transferase] S-(2-methylpropanoyl)dihydrolipoyllysine + Thiamin diphosphate (R07600, EC 1.2.4.4). Catalysed by 2-oxoisovalerate dehydrogenase E1 component subunit alpha: bkdAA; 2-oxoisovalerate dehydrogenase E1 component subunit beta: bkdAB.
* (S)-3-Methyl-2-oxopentanoic acid + Thiamin diphosphate => 2-Methyl-1-hydroxybutyl-ThPP. (S)-3-Methyl-2-oxopentanoic acid + Thiamin diphosphate <=> 2-Methyl-1-hydroxybutyl-ThPP + CO2 (R07603, EC 1.2.4.4). Catalysed by 2-oxoisovalerate dehydrogenase E1 component subunit alpha: bkdAA; 2-oxoisovalerate dehydrogenase E1 component subunit beta: bkdAB.
* Enzyme N6-(lipoyl)lysine + 2-Methyl-1-hydroxybutyl-ThPP => [Dihydrolipoyllysine-residue (2-methylpropanoyl)transferase] S-(2-methylbutanoyl)dihydrolipoyllysine + Thiamin diphosphate. 2-Methyl-1-hydroxybutyl-ThPP + Enzyme N6-(lipoyl)lysine <=> [Dihydrolipoyllysine-residue (2-methylpropanoyl)transferase] S-(2-methylbutanoyl)dihydrolipoyllysine + Thiamin diphosphate (R07604, EC 1.2.4.4). Catalysed by 2-oxoisovalerate dehydrogenase E1 component subunit alpha: bkdAA; 2-oxoisovalerate dehydrogenase E1 component subunit beta: bkdAB.
* [Dihydrolipoyllysine-residue (2-methylpropanoyl)transferase] S-(2-methylbutanoyl)dihydrolipoyllysine => (S)-2-Methylbutanoyl-CoA + Enzyme N6-(dihydrolipoyl)lysine. (S)-2-Methylbutanoyl-CoA + Enzyme N6-(dihydrolipoyl)lysine <=> CoA + [Dihydrolipoyllysine-residue (2-methylpropanoyl)transferase] S-(2-methylbutanoyl)dihydrolipoyllysine (R03174, EC 2.3.1.168). Catalysed by 2-oxoisovalerate dehydrogenase E2 component (dihydrolipoyl transacylase): bkdB.
* 2-Methylacetoacetyl-CoA => Propanoyl-CoA + Acetyl-CoA. Propanoyl-CoA + Acetyl-CoA <=> CoA + 2-Methylacetoacetyl-CoA (R00927, EC 2.3.1.16). Catalysed by acetyl-CoA acyltransferase: fadA (BAPNAU_3173).
* Acetyl-CoA <=> Acetoacetyl-CoA. 2 Acetyl-CoA <=> CoA + Acetoacetyl-CoA (R00238, EC 2.3.1.16, 2.3.1.9). Catalysed by acetyl-CoA C-acetyltransferase: mmgA (BAPNAU_1340), yhfS (BAPNAU_2744); acetyl-CoA acyltransferase: fadA.
* [Dihydrolipoyllysine-residue (2-methylpropanoyl)transferase] S-(2-methylpropanoyl)dihydrolipoyllysine => 2-Methylpropanoyl-CoA + Enzyme N6-(dihydrolipoyl)lysine. 2-Methylpropanoyl-CoA + Enzyme N6-(dihydrolipoyl)lysine <=> CoA + [Dihydrolipoyllysine-residue (2-methylpropanoyl)transferase] S-(2-methylpropanoyl)dihydrolipoyllysine (R02662, EC 2.3.1.168). Catalysed by 2-oxoisovalerate dehydrogenase E2 component (dihydrolipoyl transacylase): bkdB.
* (S)-Methylmalonate semialdehyde => Methylmalonate. (S)-Methylmalonate semialdehyde + NAD+ + H2O <=> Methylmalonate + NADH + H+ (R03869, EC 1.2.1.3). Catalysed by aldehyde dehydrogenase (NAD+): ywdH (BAPNAU_0889), dhaS (BAPNAU_1840), aldX (BAPNAU_3879).
* Acetoacetate <=> Acetoacetyl-CoA. Succinyl-CoA + Acetoacetate <=> Succinate + Acetoacetyl-CoA (R00410, EC 2.8.3.5). Catalysed by 3-oxoacid CoA-transferase subunit A: scoA (BAPNAU_1922); 3-oxoacid CoA-transferase subunit B: scoB (BAPNAU_1923).
* L-Valine <=> 3-Methyl-2-oxobutanoic acid. L-Valine + 2-Oxoglutarate <=> 3-Methyl-2-oxobutanoic acid + L-Glutamate (R01214, EC 2.6.1.42). Catalysed by branched-chain amino acid aminotransferase: ybgE, ywaA.
* L-Valine <=> 3-Methyl-2-oxobutanoic acid. L-Valine + H2O + NAD+ <=> 3-Methyl-2-oxobutanoic acid + Ammonia + NADH + H+ (R01434, EC 1.4.1.9). Catalysed by leucine dehydrogenase: bcd.
* 2-Methyl-3-oxopropanoate => Propanoyl-CoA. 2-Methyl-3-oxopropanoate + CoA + NAD+ <=> Propanoyl-CoA + CO2 + NADH + H+ (R00922, EC 1.2.1.27). Catalysed by malonate-semialdehyde dehydrogenase (acetylating) / methylmalonate-semialdehyde dehydrogenase: iolA (BAPNAU_3869).
* L-Isoleucine <=> (S)-3-Methyl-2-oxopentanoic acid. L-Isoleucine + 2-Oxoglutarate <=> (S)-3-Methyl-2-oxopentanoic acid + L-Glutamate (R02199, EC 2.6.1.42). Catalysed by branched-chain amino acid aminotransferase: ybgE, ywaA.
* L-3-Aminoisobutanoate <=> (S)-Methylmalonate semialdehyde. L-3-Aminoisobutanoate + 2-Oxoglutarate <=> (S)-Methylmalonate semialdehyde + L-Glutamate (R04188, EC 2.6.1.22). Catalysed by 4-aminobutyrate aminotransferase / (S)-3-amino-2-methylpropionate transaminase / 5-aminovalerate transaminase: gabT (BAPNAU_0356).
